Lreu_LR6 (Lactobacillus_reuteri_MM41A_GEM): Pyrimidine metabolism
Organism: Limosilactobacillus reuteri
3 reactions and 2 genes.
The model file names no subsystems; reactions are grouped by the subsystem or pathway that their identifiers have in BiGG, VMH, KEGG or MetaCyc, so a group may be only a fragment of its pathway.

1. Pyrimidine-nucleoside phosphorylase (cytosine), EC 2.4.2.2
   Cytosine + Alpha-D-Ribose 1-phosphate ⇌ Cytidine + Phosphate  (cytosol)
   Genes: DKZ32_01740
   KEGG R02296; MetaNetX MNXR103376

2. ITP:cytidine 5'-phosphotransferase, EC 2.7.1.48
   Cytidine + ITP → CMP + H+ + IDP  (cytosol)
   Genes: DKZ32_07275
   KEGG R00962; MetaNetX MNXR100885

3. Uridine kinase (ITP:Uridine), EC 2.7.1.48
   ITP + Uridine → H+ + IDP + UMP  (cytosol)
   Genes: DKZ32_07275
   KEGG R00970; MetaNetX MNXR105164

Genes: DKZ32_07275, DKZ32_01740